Pantothenate and CoA biosynthesis in Lactiplantibacillus plantarum
Subsystem of Lactobacillus plantarum strain RI-190 (Tjmoutinho/Lactobacillus), a genome-scale metabolic model of Lactiplantibacillus plantarum. It holds 11 reactions and 8 genes.
The model file names no subsystems; reactions are grouped by the subsystem or pathway that their identifiers have in BiGG, VMH, KEGG or MetaCyc, so a group may be only a fragment of its pathway.

1. ATP:pantothenate 4'-phosphotransferase, EC 2.7.1.33
   ATP + PAN <=> ADP + H+ + 4-phosphopantothenate  (cytosol)
   Genes: 1590_._361_._peg_._1026 or 1590_._361_._peg_._1026

2. (R)-4'-Phosphopantothenate:L-cysteine ligase, EC 6.3.2.5
   CTP + L-Cysteine + 4-phosphopantothenate => PPi + CMP + 2 H+ + (R)-4'-Phosphopantothenoyl-L-cysteine  (cytosol)
   Genes: 1590_._361_._peg_._2022

3. ATP:pantothenate 4'-phosphotransferase, EC 2.7.1.33
   ATP + N-Pantothenoylcysteine <=> ADP + H+ + (R)-4'-Phosphopantothenoyl-L-cysteine  (cytosol)
   Genes: 1590_._361_._peg_._1026

4. N-[(R)-4'-Phosphopantothenoyl]-L-cysteine carboxy-lyase, EC 4.1.1.36
   H+ + (R)-4'-Phosphopantothenoyl-L-cysteine => CO2 + Phosphopantetheine  (cytosol)
   Genes: 1590_._361_._peg_._2022 and 1590_._361_._peg_._2022

5. ATP:pantetheine-4'-phosphate adenylyltransferase, EC 2.7.7.3
   ATP + Phosphopantetheine <=> PPi + Dephospho-CoA  (cytosol)
   Genes: 1590_._361_._peg_._670

6. ATP:dephospho-CoA 3'-phosphotransferase, EC 2.7.1.24
   ATP + Dephospho-CoA => ADP + CoA + H+  (cytosol)
   Genes: 1590_._361_._peg_._910

7. ATP:pantothenate 4'-phosphotransferase, EC 2.7.1.33, 2.7.1.34
   ATP + Pantetheine <=> ADP + H+ + Phosphopantetheine  (cytosol)
   Genes: 1590_._361_._peg_._1026

8. (R)-4'-Phosphopantothenate:L-cysteine ligase, EC 6.3.2.5, 6.3.2.51
   ATP + L-Cysteine + 4-phosphopantothenate => PPi + AMP + 2 H+ + (R)-4'-Phosphopantothenoyl-L-cysteine  (cytosol)
   Genes: 1590_._361_._peg_._2022

9. (R)-Pantoate:NADP+ 2-oxidoreductase, EC 1.1.1.169
   NADP + Pantoate <=> NADPH + H+ + 2-Dehydropantoate  (cytosol)
   Genes: (1590_._361_._peg_._1486 or 1590_._361_._peg_._2582 or 1590_._361_._peg_._3034) or (1590_._361_._peg_._1486 or 1590_._361_._peg_._2582 or 1590_._361_._peg_._3034)

10. 5,10-Methylenetetrahydrofolate:3-methyl-2-oxobutanoate hydroxymethyltransferase, EC 2.1.2.11
   H2O + 3-Methyl-2-oxobutanoate + 5-10-Methylenetetrahydrofolate <=> Tetrahydrofolate + 2-Dehydropantoate  (cytosol)
   Genes: 1590_._361_._peg_._2973

11. CoA:apo-[acyl-carrier-protein] pantetheinephosphotransferase, EC 2.7.8.-, 2.7.8.7
   CoA + apo-ACP => Adenosine 3-5-bisphosphate + ACP  (cytosol)

Genes: 1590_._361_._peg_._2022, 1590_._361_._peg_._910, 1590_._361_._peg_._670, 1590_._361_._peg_._1026, 1590_._361_._peg_._1486, 1590_._361_._peg_._2582, 1590_._361_._peg_._3034, 1590_._361_._peg_._2973